Inorganic Ion Transport and Metabolism in Lactiplantibacillus plantarum WCFS1
Subsystem of MD3_refined (SystemsBioinformatics/pub-data), a genome-scale metabolic model of Lactiplantibacillus plantarum WCFS1. It holds 7 reactions and 4 genes.

1. Sodium transport out via proton antiport (cytoplasm to periplasm) (NAt3pp)
   H+ [periplasm] + Sodium [cytosol] => H+ [cytosol] + Sodium [periplasm]
   Genes: lp_0455

2. Cobalt II transport via ABC system periplasm I (Cobalt2abcppI)
   ATP [cytosol] + Co2+ [periplasm] + H2O [cytosol] => ADP [cytosol] + Co2+ [cytosol] + H+ [cytosol] + Phosphate [cytosol]
   Genes: lp_0102

3. Cobalt transport in via permease (no H+) (COBALT2tpp_copy2)
   Co2+ [periplasm] <=> Co2+ [cytosol]
   Genes: lp_0102

4. Cuprous Oxidase (Cu+1) (CU1Opp), EC 1.16.3.-
   4 Cu+ + 4 H+ + O2 => 4 Copper + 2 H2O  (periplasm)
   Genes: lp_0355

5. Ferroxidase (FEROpp), EC 1.16.3.1
   4 Fe2+ + 4 H+ + O2 => 4 Iron (Fe3+) + 2 H2O  (periplasm)
   Genes: lp_0355

6. Potassium transport out via proton antiport (periplasm) (Kt3pp)
   H+ [periplasm] + Potassium [cytosol] => H+ [cytosol] + Potassium [periplasm]
   Genes: lp_0455

7. Potassium transport in via proton symport (periplasm) (Kt2pp)
   H+ [periplasm] + Potassium [periplasm] => H+ [cytosol] + Potassium [cytosol]
   Genes: lp_0525

Genes: lp_0455, lp_0102, lp_0355, lp_0525